Generated from BioCyc Pathway/Genome Database (bernardnguyen/RetSynth): aromatic  glucosinolate activation
Organism: an organism or community that the file does not name
6 reactions and 1 gene.

1. RXN-12024-GLUCOTROPEOLIN/WATER//CPD-13006/ALPHA-GLUCOSE/PROTON.53., EC 3.2.1.147
   benzylglucosinolate + H2O => benzylglucosinolate aglycone + alpha-D-glucopyranose + H+  (CCO-CYTOSOL)

2. RXN-12026
   benzylglucosinolate aglycone => benzyl thiocyanate + sulfate  (CCO-CYTOSOL)
   Genes: G-12435

3. RXN-12025
   benzylglucosinolate aglycone => S0 + phenylacetonitrile + sulfate  (CCO-CYTOSOL)
   Genes: G-12435

4. RXN-12027
   benzylglucosinolate aglycone => benzylisothiocyanate + sulfate  (CCO-CYTOSOL)

5. RXN-12024-GLUCOTROPEOLIN/WATER//CPD-13006/GLC/PROTON.43., EC 3.2.1.147
   benzylglucosinolate + H2O => benzylglucosinolate aglycone + beta-D-glucopyranose + H+  (CCO-CYTOSOL)

6. RXN-12024, EC 3.2.1.147
   benzylglucosinolate + H2O => benzylglucosinolate aglycone + D-glucopyranose + H+  (CCO-CYTOSOL)